Arachidonic acid metabolism in Homo sapiens
Subsystem of blankName (kaist-sbml/BtaSBML2964), a genome-scale metabolic model of Homo sapiens. It holds 137 reactions and 89 genes.

1. MAR00931, EC 1.14.14.1
   arachidonate + H+ + NADPH + O2 -> 7-HETE + H2O + NADP+  (cytosol)
   Genes: CYP1B1 or CYP2F1 or CYP2E1 or CYP2A13 or CYP19A1 or CYP4B1 or CYP1A1 or CYP2U1 or CYP1A2 or CYP2S1 or CYP2B6 or CYP2D6 [CYP2D14] or CYP2C18 [CYP2C90] or CYP2J2 [LOC511936] or CYP3A4 [CYP3A74] or CYP4X1 [LOC100847677]

2. MAR00932, EC 1.14.14.1
   arachidonate + H+ + NADPH + O2 -> 8-HETE + H2O + NADP+  (cytosol)
   Genes: CYP1B1 or CYP2F1 or CYP2E1 or CYP2A13 or CYP19A1 or CYP4B1 or CYP1A1 or CYP2U1 or CYP1A2 or CYP2S1 or CYP2B6 or CYP2D6 [CYP2D14] or CYP2C18 [CYP2C90] or CYP2J2 [LOC511936] or CYP3A4 [CYP3A74] or CYP4X1 [LOC100847677]

3. MAR00933, EC 1.14.14.1
   arachidonate + H+ + NADPH + O2 -> 9-HETE + H2O + NADP+  (cytosol)
   Genes: CYP1B1 or CYP2F1 or CYP2E1 or CYP2A13 or CYP19A1 or CYP4B1 or CYP1A1 or CYP2U1 or CYP1A2 or CYP2S1 or CYP2B6 or CYP2D6 [CYP2D14] or CYP2C18 [CYP2C90] or CYP2J2 [LOC511936] or CYP3A4 [CYP3A74] or CYP4X1 [LOC100847677]

4. MAR00934, EC 1.14.14.1
   arachidonate + H+ + NADPH + O2 -> 10-HETE + H2O + NADP+  (cytosol)
   Genes: CYP1B1 or CYP2F1 or CYP2E1 or CYP2A13 or CYP19A1 or CYP4B1 or CYP1A1 or CYP2U1 or CYP1A2 or CYP2S1 or CYP2B6 or CYP2D6 [CYP2D14] or CYP2C18 [CYP2C90] or CYP2J2 [LOC511936] or CYP3A4 [CYP3A74] or CYP4X1 [LOC100847677]

5. MAR00935, EC 1.14.14.1
   arachidonate + H+ + NADPH + O2 -> 11-HETE + H2O + NADP+  (cytosol)
   Genes: CYP1B1 or CYP2F1 or CYP2E1 or CYP2A13 or CYP19A1 or CYP4B1 or CYP1A1 or CYP2U1 or CYP1A2 or CYP2S1 or CYP2B6 or CYP2D6 [CYP2D14] or CYP2C18 [CYP2C90] or CYP2J2 [LOC511936] or CYP3A4 [CYP3A74] or CYP4X1 [LOC100847677]

6. MAR00936, EC 1.14.14.1
   arachidonate + H+ + NADPH + O2 -> 13-HETE + H2O + NADP+  (cytosol)
   Genes: CYP1B1 or CYP2F1 or CYP2E1 or CYP2A13 or CYP19A1 or CYP4B1 or CYP1A1 or CYP2U1 or CYP1A2 or CYP2S1 or CYP2B6 or CYP2D6 [CYP2D14] or CYP2C18 [CYP2C90] or CYP2J2 [LOC511936] or CYP3A4 [CYP3A74] or CYP4X1 [LOC100847677]

7. MAR00937, EC 1.14.14.1
   arachidonate + H+ + NADPH + O2 -> 16(R)-HETE + H2O + NADP+  (cytosol)
   Genes: CYP1B1 or CYP2F1 or CYP2E1 or CYP2A13 or CYP19A1 or CYP4B1 or CYP1A1 or CYP2U1 or CYP1A2 or CYP2S1 or CYP2B6 or CYP2D6 [CYP2D14] or CYP2C18 [CYP2C90] or CYP2J2 [LOC511936] or CYP3A4 [CYP3A74] or CYP4X1 [LOC100847677] or CYP2C23 or CYP2C87 or CYP2C89

8. MAR00938, EC 1.14.14.1
   arachidonate + H+ + NADPH + O2 -> 17-HETE + H2O + NADP+  (cytosol)
   Genes: CYP1B1 or CYP2F1 or CYP2E1 or CYP2A13 or CYP19A1 or CYP4B1 or CYP1A1 or CYP2U1 or CYP1A2 or CYP2S1 or CYP2B6 or CYP2D6 [CYP2D14] or CYP2C18 [CYP2C90] or CYP2J2 [LOC511936] or CYP3A4 [CYP3A74] or CYP4X1 [LOC100847677]

9. MAR00939, EC 1.14.14.1
   arachidonate + H+ + NADPH + O2 -> 18-HETE + H2O + NADP+  (cytosol)
   Genes: CYP1B1 or CYP2F1 or CYP2E1 or CYP2A13 or CYP19A1 or CYP4B1 or CYP1A1 or CYP2U1 or CYP1A2 or CYP2S1 or CYP2B6 or CYP2D6 [CYP2D14] or CYP2C18 [CYP2C90] or CYP2J2 [LOC511936] or CYP3A4 [CYP3A74] or CYP4X1 [LOC100847677]

10. MAR00940, EC 1.14.14.1
   arachidonate + H+ + NADPH + O2 -> 19(S)-HETE + H2O + NADP+  (cytosol)
   Genes: CYP1B1 or CYP2F1 or CYP2E1 or CYP2A13 or CYP19A1 or CYP4B1 or CYP1A1 or CYP2U1 or CYP1A2 or CYP4A11 or CYP2S1 or CYP2B6 or CYP2D6 [CYP2D14] or CYP2C18 [CYP2C90] or CYP2J2 [LOC511936] or CYP3A4 [CYP3A74] or CYP4X1 [LOC100847677] or LOC521656

11. Arachidonic acid:oxygen 1-oxidoreductase, EC 1.14.15.3
   arachidonate + H+ + NADPH + O2 -> 20-hydroxy-arachidonate + H2O + NADP+  (cytosol)
   Genes: CYP4A11 or CYP4A22

12. MAR00942, EC 1.14.14.1
   arachidonate + H+ + NADPH + O2 -> 5,6-EET + H2O + NADP+  (cytosol)
   Genes: CYP1B1 or CYP2F1 or CYP2E1 or CYP2A13 or CYP19A1 or CYP4B1 or CYP1A1 or CYP2U1 or CYP1A2 or CYP2S1 or CYP2B6 or CYP2D6 [CYP2D14] or CYP2C18 [CYP2C90] or CYP2J2 [LOC511936] or CYP3A4 [CYP3A74] or CYP4X1 [LOC100847677] or CYP2C23 or CYP2C87 or CYP2C89 or LOC521656

13. 5,6-EET hydrolase, EC 3.3.2.9, 3.3.2.10
   5,6-EET + H2O -> 5,6-DHET  (cytosol)
   Genes: EPHX2 or EPHX1

14. MAR00943, EC 1.14.14.1
   arachidonate + FADH2 + O2 -> 5,6-EET + FAD + H2O  (cytosol)
   Genes: CYP1B1 or CYP2F1 or CYP2E1 or CYP2A13 or CYP19A1 or CYP4B1 or CYP1A1 or CYP2U1 or CYP1A2 or CYP2S1 or CYP2B6 or CYP2D6 [CYP2D14] or CYP2C18 [CYP2C90] or CYP2J2 [LOC511936] or CYP3A4 [CYP3A74] or CYP4X1 [LOC100847677]
   Evidence: PMID 8651708

15. MAR00944, EC 1.14.14.1
   arachidonate + FADH2 + O2 -> 5,6-EET + FAD + H2O  (endoplasmic reticulum)
   Genes: CYP1B1 or CYP2F1 or CYP2E1 or CYP2A13 or CYP19A1 or CYP4B1 or CYP1A1 or CYP2U1 or CYP1A2 or CYP2S1 or CYP2B6 or CYP2D6 [CYP2D14] or CYP2C18 [CYP2C90] or CYP2J2 [LOC511936] or CYP3A4 [CYP3A74] or CYP4X1 [LOC100847677]
   Evidence: PMID 8651708

16. MAR00946, EC 1.14.14.1
   arachidonate + H+ + NADPH + O2 -> 8,9-EET + H2O + NADP+  (cytosol)
   Genes: CYP1B1 or CYP2F1 or CYP2E1 or CYP2A13 or CYP19A1 or CYP4B1 or CYP1A1 or CYP2U1 or CYP1A2 or CYP2S1 or CYP2B6 or CYP2D6 [CYP2D14] or CYP2C18 [CYP2C90] or CYP2J2 [LOC511936] or CYP3A4 [CYP3A74] or CYP4X1 [LOC100847677] or CYP2C23 or CYP2C87 or CYP2C89 or LOC521656

17. 8,9-EET hydrolase, EC 3.3.2.9, 3.3.2.10
   8,9-EET + H2O -> 8,9-DHET  (cytosol)
   Genes: EPHX2 or EPHX1

18. MAR00947, EC 1.14.14.1
   arachidonate + FADH2 + O2 -> 8,9-EET + FAD + H2O  (cytosol)
   Genes: CYP1B1 or CYP2F1 or CYP2E1 or CYP2A13 or CYP19A1 or CYP4B1 or CYP1A1 or CYP2U1 or CYP1A2 or CYP2S1 or CYP2B6 or CYP2D6 [CYP2D14] or CYP2C18 [CYP2C90] or CYP2J2 [LOC511936] or CYP3A4 [CYP3A74] or CYP4X1 [LOC100847677]
   Evidence: PMID 8651708

19. MAR00948, EC 1.14.14.1
   arachidonate + FADH2 + O2 -> 8,9-EET + FAD + H2O  (endoplasmic reticulum)
   Genes: CYP1B1 or CYP2F1 or CYP2E1 or CYP2A13 or CYP19A1 or CYP4B1 or CYP1A1 or CYP2U1 or CYP1A2 or CYP2S1 or CYP2B6 or CYP2D6 [CYP2D14] or CYP2C18 [CYP2C90] or CYP2J2 [LOC511936] or CYP3A4 [CYP3A74] or CYP4X1 [LOC100847677]
   Evidence: PMID 8651708

20. MAR00950, EC 1.14.14.1
   arachidonate + H+ + NADPH + O2 -> 11,12-EET + H2O + NADP+  (cytosol)
   Genes: CYP1B1 or CYP2F1 or CYP2E1 or CYP2A13 or CYP19A1 or CYP4B1 or CYP1A1 or CYP2U1 or CYP1A2 or CYP4A11 or CYP2S1 or CYP2B6 or CYP2D6 [CYP2D14] or CYP2C18 [CYP2C90] or CYP2J2 [LOC511936] or CYP3A4 [CYP3A74] or CYP4X1 [LOC100847677] or CYP2C23 or CYP2C87 or CYP2C89 or LOC521656

21. 11,12-EET hydrolase, EC 3.3.2.9, 3.3.2.10
   11,12-EET + H2O -> 11,12-DHET  (cytosol)
   Genes: EPHX2 or EPHX1

22. MAR01065, EC 1.1.1.35, 1.3.3.6, 2.3.1.154, 2.3.1.16, 3.1.2.2, 4.2.1.17, 5.1.99.4, 6.2.1.-
   11,12-EET + ATP + CoA + 2 H2O + NAD+ + O2 -> 9,10-epoxy-(6Z,12Z)-octadecadienoic acid + acetyl-CoA + AMP + H2O2 + NADH + PPi  (cytosol)
   Genes: (SLC27A2 and ACOT8) or (ACAA128 and ACAA1) or (ACAA132 and ACAA1ACAA1) or (ACAA133 and SLC27A2) or SLC27A3 or AMACR or ACOT4 or ACOX3 or ACSF2 or ACOT7 or HSD17B4 or ACOX1 or ECHS1 or SLC27A1 or AASDH or ACSF3 or ACOT2 or ACAA2 or SLC27A4 or BAAT [LOC786798]

23. MAR01066, EC 1.1.1.35, 1.3.3.6, 2.3.1.154, 2.3.1.16, 3.1.2.2, 4.2.1.17, 5.1.99.4, 6.2.1.-
   9,10-epoxy-(6Z,12Z)-octadecadienoic acid + ATP + CoA + 2 H2O + NAD+ + O2 -> 7,8-epoxy-(4Z,10Z)-hexadecadienoic acid + acetyl-CoA + AMP + 2 H+ + H2O2 + NADH + PPi  (cytosol)
   Genes: (SLC27A2 and ACOT8) or (ACAA128 and ACAA1) or (ACAA132 and ACAA1ACAA1) or (ACAA133 and SLC27A2) or SLC27A3 or AMACR or ACOT4 or ACOX3 or ACSF2 or ACOT7 or HSD17B4 or ACOX1 or ECHS1 or SLC27A1 or AASDH or ACSF3 or ACOT2 or ACAA2 or SLC27A4 or BAAT [LOC786798]

24. MAR01067, EC 1.1.1.35, 1.3.3.6, 2.3.1.154, 2.3.1.16, 3.1.2.2, 4.2.1.17, 5.1.99.4, 6.2.1.-
   7,8-epoxy-(4Z,10Z)-hexadecadienoic acid + ATP + CoA + 2 H2O + NAD+ + O2 -> 5,6-epoxy-(8Z)-tetradecenoic acid + acetyl-CoA + AMP + H2O2 + NADH + PPi  (cytosol)
   Genes: (SLC27A2 and ACOT8) or (ACAA128 and ACAA1) or (ACAA132 and ACAA1ACAA1) or (ACAA133 and SLC27A2) or SLC27A3 or AMACR or ACOT4 or ACOX3 or ACSF2 or ACOT7 or HSD17B4 or ACOX1 or ECHS1 or SLC27A1 or AASDH or ACSF3 or ACOT2 or ACAA2 or SLC27A4 or BAAT [LOC786798]

25. MAR00951, EC 1.14.14.1
   arachidonate + FADH2 + O2 -> 11,12-EET + FAD + H2O  (cytosol)
   Genes: CYP1B1 or CYP2F1 or CYP2E1 or CYP2A13 or CYP19A1 or CYP4B1 or CYP1A1 or CYP2U1 or CYP1A2 or CYP2S1 or CYP2B6 or CYP2D6 [CYP2D14] or CYP2C18 [CYP2C90] or CYP2J2 [LOC511936] or CYP3A4 [CYP3A74] or CYP4X1 [LOC100847677]
   Evidence: PMID 8651708

26. MAR00954, EC 1.14.14.1
   arachidonate + H+ + NADPH + O2 -> 14,15-EET + H2O + NADP+  (cytosol)
   Genes: CYP1B1 or CYP2F1 or CYP2E1 or CYP2A13 or CYP19A1 or CYP4B1 or CYP1A1 or CYP2U1 or CYP1A2 or CYP2S1 or CYP2B6 or CYP2D6 [CYP2D14] or CYP2C18 [CYP2C90] or CYP2J2 [LOC511936] or CYP3A4 [CYP3A74] or CYP4X1 [LOC100847677] or CYP2C23 or CYP2C87 or CYP2C89 or LOC521656

27. 14,15-EET hydrolase, EC 3.3.2.9, 3.3.2.10
   14,15-EET + H2O -> 14,15-DHET  (cytosol)
   Genes: EPHX2 or EPHX1

28. MAR01068, EC 1.1.1.35, 1.3.3.6, 2.3.1.154, 2.3.1.16, 3.1.2.2, 4.2.1.17, 5.1.99.4, 6.2.1.-
   14,15-EET + ATP + CoA + 2 H2O + NAD+ + O2 -> 12,13-epoxy-(6Z,9Z)-octadecadienoic acid + acetyl-CoA + AMP + H2O2 + NADH + PPi  (cytosol)
   Genes: (SLC27A2 and ACOT8) or (ACAA128 and ACAA1) or (ACAA132 and ACAA1ACAA1) or (ACAA133 and SLC27A2) or SLC27A3 or AMACR or ACOT4 or ACOX3 or ACSF2 or ACOT7 or HSD17B4 or ACOX1 or ECHS1 or SLC27A1 or AASDH or ACSF3 or ACOT2 or ACAA2 or SLC27A4 or BAAT [LOC786798]

29. MAR01069, EC 1.1.1.35, 1.3.3.6, 2.3.1.154, 2.3.1.16, 3.1.2.2, 4.2.1.17, 5.1.99.4, 6.2.1.-
   12,13-epoxy-(6Z,9Z)-octadecadienoic acid + ATP + CoA + 2 H2O + NAD+ + O2 -> 10,11-epoxy-(4Z,7Z)-hexadecadienoic acid + acetyl-CoA + AMP + 2 H+ + H2O2 + NADH + PPi  (cytosol)
   Genes: (SLC27A2 and ACOT8) or (ACAA128 and ACAA1) or (ACAA132 and ACAA1ACAA1) or (ACAA133 and SLC27A2) or SLC27A3 or AMACR or ACOT4 or ACOX3 or ACSF2 or ACOT7 or HSD17B4 or ACOX1 or ECHS1 or SLC27A1 or AASDH or ACSF3 or ACOT2 or ACAA2 or SLC27A4 or BAAT [LOC786798]

30. MAR01070, EC 1.1.1.35, 1.3.3.6, 2.3.1.154, 2.3.1.16, 3.1.2.2, 4.2.1.17, 5.1.99.4, 6.2.1.-
   10,11-epoxy-(4Z,7Z)-hexadecadienoic acid + ATP + CoA + H+ + 2 H2O + NAD+ + O2 -> 8,9-epoxy-(5Z)-tetradecenoic acid + acetyl-CoA + AMP + H2O2 + NADH + PPi  (cytosol)
   Genes: (SLC27A2 and ACOT8) or (ACAA128 and ACAA1) or (ACAA132 and ACAA1ACAA1) or (ACAA133 and SLC27A2) or SLC27A3 or AMACR or ACOT4 or ACOX3 or ACSF2 or ACOT7 or HSD17B4 or ACOX1 or ECHS1 or SLC27A1 or AASDH or ACSF3 or ACOT2 or ACAA2 or SLC27A4 or BAAT [LOC786798]

31. MAR00955, EC 1.14.14.1
   arachidonate + FADH2 + O2 -> 14,15-EET + FAD + H2O  (cytosol)
   Genes: CYP1B1 or CYP2F1 or CYP2E1 or CYP2A13 or CYP19A1 or CYP4B1 or CYP1A1 or CYP2U1 or CYP1A2 or CYP2S1 or CYP2B6 or CYP2D6 [CYP2D14] or CYP2C18 [CYP2C90] or CYP2J2 [LOC511936] or CYP3A4 [CYP3A74] or CYP4X1 [LOC100847677]
   Evidence: PMID 8651708

32. MAR00956, EC 1.14.14.1
   arachidonate + FADH2 + O2 -> 14,15-EET + FAD + H2O  (endoplasmic reticulum)
   Genes: CYP1B1 or CYP2F1 or CYP2E1 or CYP2A13 or CYP19A1 or CYP4B1 or CYP1A1 or CYP2U1 or CYP1A2 or CYP2S1 or CYP2B6 or CYP2D6 [CYP2D14] or CYP2C18 [CYP2C90] or CYP2J2 [LOC511936] or CYP3A4 [CYP3A74] or CYP4X1 [LOC100847677]
   Evidence: PMID 8651708

33. Arachidonate:oxygen 5-oxidoreductase, EC 1.13.11.34
   arachidonate + O2 -> 5(S)-HPETE  (cytosol)
   Genes: ALOX5
   Evidence: PMID 3118366, 3164719, 3006030

34. arachidonate:oxygen 5-oxidoreductase, EC 1.13.11.34
   5(S)-HPETE -> H2O + leukotriene A4  (cytosol)
   Genes: ALOX5
   Evidence: PMID 3164719, 3118366, 3006030

35. Glutathione: 5-HPETE oxidoreductase, EC 1.11.1.9
   5(S)-HPETE + 2 GSH -> 5(S)-HETE + GSSG + H2O  (cytosol)
   Genes: GPX7 or GPX4 or PRDX6 or GPX3 or GPX5 or GPX1 or GPX2 or GPX6

36. MAR00961, EC 1.13.11.31
   5(S)-HETE + 2 H+ + O2 -> H2O + leukotriene B4  (cytosol)
   Genes: ALOX12
   Evidence: PMID 1326548, 7929234

37. Carbonyl Reductase (NADPH), EC 1.1.1.184
   leukotriene B4 + NADP+ <-> 5-oxo-12-HETE + H+ + NADPH  (cytosol)
   Genes: CBR1 or CBR3
   Evidence: PMID 1326548, 7929234

38. MAR00979
   5-oxo-12-HETE <-> 5-oxo-6-trans-LTB4  (cytosol)
   Evidence: PMID 1326548, 7929234

39. MAR00980, EC 1.1.1.184
   5,12-DiHETE + NADP+ <-> 5-oxo-12-HETE + H+ + NADPH  (cytosol)
   Genes: CBR1 or CBR3 or DHRS4
   Evidence: PMID 7929234, 1326548

40. Leukotriene-B4 20-Monooxygenase, EC 1.14.13.30
   H+ + leukotriene B4 + NADPH + O2 -> 5,12,20-TriHETE + H2O + NADP+  (cytosol)
   Evidence: PMID 10224163, 2377602, 9837935

41. MAR00969, EC 1.14.13.30
   5(S)-HETE + H+ + NADPH + O2 -> 20-hydroxy-5S-HETE + H2O + NADP+  (cytosol)
   Genes: CYP4F2 or CYP4F22 or CYP4F3 [LOC100295883]
   Evidence: PMID 7929234, 1326548

42. MAR00971, EC 1.13.11.34
   5(S)-HETE + 2 H+ + O2 -> 5,15-DiHETE + H2O  (cytosol)
   Genes: ALOX5
   Evidence: PMID 1326548, 7929234

43. MAR00973, EC 1.1.1.184
   5(S)-HETE + NADP+ <-> 5-oxo-ETE + H+ + NADPH  (cytosol)
   Genes: CBR1 or CBR3 or DHRS4
   Evidence: PMID 1326548, 7929234

44. MAR00976, EC 1.13.11.31
   5-oxo-ETE + 2 H+ + O2 -> 5-oxo-12-HETE + H2O  (cytosol)
   Genes: ALOX12
   Evidence: PMID 7929234, 1326548

45. Arachidonate 12-Lipoxygenase, EC 1.13.11.31
   2 5-oxo-ETE + O2 -> 2 5-oxo-12-HETE  (cytosol)
   Genes: ALOX12
   Evidence: PMID 1326548, 7929234

46. Glutathione: 15-HPETE oxidoreductase, EC 1.11.1.9
   15(S)-HETE + GSSG + H2O <-> 15(S)-HPETE + 2 GSH  (cytosol)
   Genes: GPX7 or GPX4 or PRDX6 or GPX3 or GPX5 or GPX1 or GPX2 or GPX6

47. MAR00991, EC 1.14.14.1
   15(S)-HPETE <-> 15H-11,12-EETA  (cytosol)
   Genes: CYP1B1 or CYP2F1 or CYP2E1 or CYP2A13 or CYP19A1 or CYP4B1 or CYP1A1 or CYP2U1 or CYP1A2 or CYP2S1 or CYP2B6 or CYP2D6 [CYP2D14] or CYP2C18 [CYP2C90] or CYP2J2 [LOC511936] or CYP3A4 [CYP3A74] or CYP4X1 [LOC100847677] or CYP2C23 or CYP2C87 or CYP2C89 or LOC521656

48. MAR00992, EC 1.14.14.1
   11,12,15-THETA <-> 15H-11,12-EETA + H2O  (cytosol)
   Genes: CYP1B1 or CYP2F1 or CYP2E1 or CYP2A13 or CYP19A1 or CYP4B1 or CYP1A1 or CYP2U1 or CYP1A2 or CYP2S1 or CYP2B6 or CYP2D6 [CYP2D14] or CYP2C18 [CYP2C90] or CYP2J2 [LOC511936] or CYP3A4 [CYP3A74] or CYP4X1 [LOC100847677] or LOC521656

49. MAR00993, EC 1.14.14.1
   11h-14,15-EETA <-> 15(S)-HPETE  (cytosol)
   Genes: CYP1B1 or CYP2F1 or CYP2E1 or CYP2A13 or CYP19A1 or CYP4B1 or CYP1A1 or CYP2U1 or CYP1A2 or CYP2S1 or CYP2B6 or CYP2D6 [CYP2D14] or CYP2C18 [CYP2C90] or CYP2J2 [LOC511936] or CYP3A4 [CYP3A74] or CYP4X1 [LOC100847677] or CYP2C23 or CYP2C87 or CYP2C89 or LOC521656

50. MAR01010, EC 1.13.11.31
   14,15-DiHETE <-> 15(S)-HPETE  (cytosol)
   Genes: ALOX12 or CYP2C23 or CYP2C87 or CYP2C89 or LOC521656
   Evidence: PMID 10224163

51. MAR01015, EC 1.13.11.34
   15(S)-HPETE + O2 -> 5,6-epoxytetraene + H2O2  (cytosol)
   Genes: ALOX5
   Evidence: PMID 9870464, 11323741

52. MAR01020, EC 3.3.2.9, 3.3.2.10
   5,6-epoxytetraene + H2O <-> lipoxin B4  (cytosol)
   Genes: EPHX2 or EPHX1
   Evidence: PMID 11323741, 9870464

53. MAR01025, EC 3.3.2.9, 3.3.2.10
   5,6-epoxytetraene + H2O <-> lipoxin A4  (cytosol)
   Genes: EPHX2 or EPHX1
   Evidence: PMID 9870464, 11323741

54. MAR01037, EC 1.13.11.31
   12(S)-HPETE + 2 GSH -> 12(S)-HETE + GSSG + H2O  (cytosol)
   Genes: ALOX12

55. MAR01040
   12(S)-HETE + NADP+ -> 12-oxoETE + H+ + NADPH  (cytosol)

56. MAR01071, EC 1.14.13.30
   12(S)-HETE + H+ + NADPH + O2 -> 12,20-diHETE + H2O + NADP+  (cytosol)
   Genes: CYP4F2 or CYP4F22 or CYP4F3 [LOC100295883]
   Evidence: PMID 3040745

57. MAR01073, EC 1.13.11.31
   12(S)-HETE + 2 H+ + O2 -> 11,12-dihydroxy-(5E,7E,9E,14Z)-eicosatetraenoate + H2O  (cytosol)
   Genes: ALOX12

58. MAR01074, EC 1.3.1.-
   12(S)-HETE + H+ + NADH <-> 12-hetre + NAD+  (cytosol)
   Genes: HSD17B12 or PTGR1 or TECRL

59. MAR01075, EC 1.13.11.34
   12(S)-HETE + 2 H+ + O2 -> H2O + leukotriene B4  (cytosol)
   Genes: ALOX5
   Evidence: PMID 9837935, 2377602, 10224163

60. MAR01050, EC 2.5.1.18
   GSH + hepoxilin A3 <-> hepoxilin A3-c  (cytosol)
   Genes: GSTO2 or GSTM3 or GSTA4 or GSTA2 or GSTO1 or HPGDS or GSTM1 or GSTZ1 or MGST1 or GSTP1 or PTGES or MGST3 or GSTT2 or GSTK1
   Evidence: PMID 9755286

61. MAR01063, EC 1.13.11.31
   8(S)-HPETE + 2 GSH -> 8(S)-HETE + GSSG + H2O  (cytosol)
   Genes: ALOX12

62. Glutathione: 5-HPETE oxidoreductase, EC 1.11.1.9
   5(S)-HPETE + 2 GSH -> 5(S)-HETE + GSSG + H2O  (mitochondria)
   Genes: GPX7 or GPX4 or PRDX6 or GPX3 or GPX5 or GPX1 or GPX2 or GPX6

63. MAR00964, EC 1.13.11.31
   5(S)-HETE + 2 H+ + O2 -> H2O + leukotriene B4  (mitochondria)
   Genes: ALOX12
   Evidence: PMID 1326548, 7929234

64. Carbonyl Reductase (NADPH), EC 1.1.1.184
   leukotriene B4 + NADP+ <-> H+ + NADPH + 5-oxo-12-HETE  (mitochondria)
   Genes: DHRS4
   Evidence: PMID 1326548, 7929234

65. Carbonyl Reductase (NADPH), EC 1.1.1.184
   5(S)-HETE + NADP+ <-> H+ + NADPH + 5-oxo-ETE  (mitochondria)
   Genes: DHRS4
   Evidence: PMID 1326548, 7929234

66. Arachidonate 12-Lipoxygenase, EC 1.13.11.31
   O2 + 2 5-oxo-ETE -> 2 5-oxo-12-HETE  (mitochondria)
   Evidence: PMID 1326548, 7929234

67. MAR00967, EC 1.13.11.31
   5(S)-HETE + 2 H+ + O2 -> H2O + leukotriene B4  (endoplasmic reticulum)
   Genes: ALOX12
   Evidence: PMID 1326548, 7929234

68. Leukotriene-B4 20-Monooxygenase, EC 1.14.13.30
   H+ + leukotriene B4 + NADPH + O2 -> H2O + NADP+ + 5,12,20-TriHETE  (endoplasmic reticulum)
   Genes: CYP4F2 or CYP4F22 or CYP4F3 [LOC100295883]
   Evidence: PMID 10224163, 2377602, 9837935

69. MAR00981, EC 1.14.13.30
   5,12-DiHETE + H+ + NADPH + O2 -> 5,12,20-TriHETE + H2O + NADP+  (cytosol)
   Genes: CYP4F2 or CYP4F22 or CYP4F3 [LOC100295883]
   Evidence: PMID 9837935, 2377602, 10224163

70. arachidonate:oxygen 15-oxidoreductase, EC 1.13.11.33
   arachidonate + O2 -> 15(S)-HPETE  (cytosol)
   Genes: ALOX15B or ALOX15

71. arachidonate:oxygen 15-oxidoreductase, EC 1.13.11.33
   arachidonate + O2 -> 15(S)-HPETE  (nucleus)
   Genes: ALOX15B or ALOX15

72. MAR01011, EC 1.13.11.31
   14,15-DiHETE <-> 15(S)-HPETE  (nucleus)
   Genes: ALOX12 or CYP2C23 or CYP2C87 or CYP2C89 or LOC521656
   Evidence: PMID 10224163

73. MAR01016, EC 1.13.11.34
   15(S)-HPETE + O2 -> 5,6-epoxytetraene + H2O2  (nucleus)
   Genes: ALOX5
   Evidence: PMID 9870464, 11323741

74. MAR01021, EC 3.3.2.9, 3.3.2.10
   5,6-epoxytetraene + H2O <-> lipoxin B4  (nucleus)
   Genes: EPHX2 or EPHX1
   Evidence: PMID 11323741, 9870464

75. MAR01026, EC 3.3.2.9, 3.3.2.10
   5,6-epoxytetraene + H2O <-> lipoxin A4  (nucleus)
   Genes: EPHX2 or EPHX1
   Evidence: PMID 9870464, 11323741

76. arachidonate:oxygen 15-oxidoreductase, EC 1.13.11.33
   arachidonate + O2 -> 15(S)-HPETE  (endoplasmic reticulum)
   Genes: ALOX15B or ALOX15

77. MAR01017, EC 1.13.11.34
   15(S)-HPETE + O2 -> 5,6-epoxytetraene + H2O2  (endoplasmic reticulum)
   Genes: ALOX5
   Evidence: PMID 9870464, 11323741

78. MAR01022, EC 3.3.2.9, 3.3.2.10
   5,6-epoxytetraene + H2O <-> lipoxin B4  (endoplasmic reticulum)
   Genes: EPHX2 or EPHX1
   Evidence: PMID 11323741, 9870464

79. MAR01027, EC 3.3.2.9, 3.3.2.10
   5,6-epoxytetraene + H2O <-> lipoxin A4  (endoplasmic reticulum)
   Genes: EPHX2 or EPHX1
   Evidence: PMID 9870464, 11323741

80. (15S)-15-Hydroxy-5,8,11-cis-13-trans-icosatetraenoate:NADP+ 15-oxidoreductase, EC 1.1.1.232
   15(S)-HETE + NADP+ -> 15-oxoETE + H+ + NADPH  (cytosol)

81. (15S)-15-Hydroxy-5,8,11-cis-13-trans-icosatetraenoate:NAD+ 15-oxidoreductase, EC 1.1.1.232
   15(S)-HETE + NAD+ -> 15-oxoETE + H+ + NADH  (cytosol)

82. MAR00994, EC 1.14.14.1
   11,14,15-THETA <-> 11h-14,15-EETA + H2O  (cytosol)
   Genes: CYP1B1 or CYP2F1 or CYP2E1 or CYP2A13 or CYP19A1 or CYP4B1 or CYP1A1 or CYP2U1 or CYP1A2 or CYP2S1 or CYP2B6 or CYP2D6 [CYP2D14] or CYP2C18 [CYP2C90] or CYP2J2 [LOC511936] or CYP3A4 [CYP3A74] or CYP4X1 [LOC100847677] or LOC521656

83. MAR00995, EC 1.14.99.1
   arachidonate + H+ + NADPH + O2 -> 15(R)-HETE + H2O + NADP+  (cytosol)
   Genes: PTGS1 or PTGS2

84. MAR00998, EC 1.13.11.34
   15(R)-HETE + O2 -> (5S,6S)-epoxy-(15R)-hydroxy-ETE + H2O  (cytosol)
   Genes: ALOX5
   Evidence: PMID 11323741, 11323741, 9870464

85. MAR01002, EC 3.3.2.9, 3.3.2.10
   (5S,6S)-epoxy-(15R)-hydroxy-ETE + H2O <-> 15-epi-lipoxin A4  (cytosol)
   Genes: EPHX2 or EPHX1
   Evidence: PMID 11323741, 9870464, 11323741

86. MAR01006, EC 3.3.2.9, 3.3.2.10
   (5S,6S)-epoxy-(15R)-hydroxy-ETE + H2O <-> 15-epi-lipoxin B4  (cytosol)
   Genes: EPHX2 or EPHX1
   Evidence: PMID 11323741, 11323741, 9870464

87. MAR00997, EC 1.14.99.1
   arachidonate + H+ + NADPH + O2 -> 15(R)-HETE + H2O + NADP+  (endoplasmic reticulum)
   Genes: PTGS1 or PTGS2

88. MAR01000, EC 1.13.11.34
   15(R)-HETE + O2 -> (5S,6S)-epoxy-(15R)-hydroxy-ETE + H2O  (endoplasmic reticulum)
   Genes: ALOX5
   Evidence: PMID 11323741, 11323741, 9870464

89. MAR01004, EC 3.3.2.9, 3.3.2.10
   (5S,6S)-epoxy-(15R)-hydroxy-ETE + H2O <-> 15-epi-lipoxin A4  (endoplasmic reticulum)
   Genes: EPHX2 or EPHX1
   Evidence: PMID 11323741, 9870464, 11323741

90. MAR01008, EC 3.3.2.9, 3.3.2.10
   (5S,6S)-epoxy-(15R)-hydroxy-ETE + H2O <-> 15-epi-lipoxin B4  (endoplasmic reticulum)
   Genes: EPHX2 or EPHX1
   Evidence: PMID 11323741, 11323741, 9870464

91. MAR01013, EC 1.13.11.34
   14,15-DiHETE + 2 H+ + O2 -> H2O + lipoxin B4  (cytosol)
   Genes: ALOX5
   Evidence: PMID 9870464, 11323741

92. MAR01014, EC 1.13.11.34
   14,15-DiHETE + 2 H+ + O2 -> H2O + lipoxin B4  (nucleus)
   Genes: ALOX5
   Evidence: PMID 9870464, 11323741

93. arachidonate:oxygen 12-oxidoreductase, EC 1.13.11.31
   arachidonate + O2 -> 12(S)-HPETE  (cytosol)
   Genes: ALOX12 or ALOX12P2 [ALOX12E]

94. 12-HPETE hydroxymutase, EC 5.4.4.-
   12(S)-HPETE <-> hepoxilin B3  (cytosol)

95. Hepoxilin B3 hydrolase
   H2O + hepoxilin B3 <-> trioxilin B3  (cytosol)

96. 12-HPETE hydroxymutase, EC 1.11.1.9
   12(S)-HPETE <-> hepoxilin A3  (cytosol)
   Genes: GPX7 or GPX4 or PRDX6 or GPX3 or GPX5 or GPX1 or GPX2 or GPX6
   Evidence: PMID 9837935, 3942774, 2377602, 10224163

97. MAR01055, EC 3.3.2.9, 3.3.2.10
   H2O + hepoxilin A3 <-> trioxilin A3  (cytosol)
   Genes: EPHX2 or EPHX1
   Evidence: PMID 3942774

98. MAR01059, EC 1.14.13.30
   H+ + hepoxilin A3 + NADPH + O2 -> 20-OH-hepoxilin A3 + H2O + NADP+  (cytosol)
   Genes: CYP4F2 or CYP4F22 or CYP4F3 [LOC100295883]
   Evidence: PMID 9837935, 2377602, 10224163

99. arachidonate:oxygen 12-oxidoreductase, EC 1.13.11.31
   arachidonate + O2 -> 12(S)-HPETE  (extracellular)
   Genes: ALOX12 or ALOX12P2 [ALOX12E]

100. 12-HPETE hydroxymutase, EC 1.11.1.9
   12(S)-HPETE <-> hepoxilin A3  (extracellular)
   Genes: GPX7 or GPX4 or PRDX6 or GPX3 or GPX5 or GPX1 or GPX2 or GPX6
   Evidence: PMID 9837935, 3942774, 2377602, 10224163

101. arachidonate:oxygen 12-oxidoreductase, EC 1.13.11.31
   arachidonate + O2 -> 12(S)-HPETE  (endoplasmic reticulum)
   Genes: ALOX12 or ALOX12P2 [ALOX12E]

102. MAR01039, EC 1.13.11.31
   12(S)-HPETE + 2 GSH -> 12(S)-HETE + GSSG + H2O  (endoplasmic reticulum)
   Genes: ALOX12

103. MAR01072, EC 1.14.13.30
   12(S)-HETE + H+ + NADPH + O2 -> 12,20-diHETE + H2O + NADP+  (endoplasmic reticulum)
   Genes: CYP4F2 or CYP4F22 or CYP4F3 [LOC100295883]
   Evidence: PMID 3040745

104. MAR01077, EC 1.13.11.34
   12(S)-HETE + 2 H+ + O2 -> H2O + leukotriene B4  (endoplasmic reticulum)
   Genes: ALOX5
   Evidence: PMID 9837935, 2377602, 10224163

105. 12-HPETE hydroxymutase, EC 1.11.1.9
   12(S)-HPETE <-> hepoxilin A3  (endoplasmic reticulum)
   Genes: GPX7 or GPX4 or PRDX6 or GPX3 or GPX5 or GPX1 or GPX2 or GPX6
   Evidence: PMID 9837935, 3942774, 2377602, 10224163

106. MAR01053, EC 2.5.1.18
   GSH + hepoxilin A3 <-> hepoxilin A3-c  (endoplasmic reticulum)
   Genes: GSTO2 or GSTM3 or GSTA4 or GSTA2 or GSTO1 or HPGDS or GSTM1 or GSTZ1 or MGST1 or GSTP1 or PTGES or MGST3 or GSTT2 or GSTK1
   Evidence: PMID 9755286

107. MAR01057, EC 3.3.2.9, 3.3.2.10
   H2O + hepoxilin A3 <-> trioxilin A3  (endoplasmic reticulum)
   Genes: EPHX2 or EPHX1
   Evidence: PMID 3942774

108. MAR01061, EC 1.14.13.30
   H+ + hepoxilin A3 + NADPH + O2 -> 20-OH-hepoxilin A3 + H2O + NADP+  (endoplasmic reticulum)
   Genes: CYP4F2 or CYP4F22 or CYP4F3 [LOC100295883]
   Evidence: PMID 9837935, 2377602, 10224163

109. Arachidonate:oxygen 8-oxidoreductase, EC 1.13.11.31
   arachidonate + O2 -> 8(S)-HPETE  (cytosol)
   Genes: ALOX12

110. Arachidonate: oxygen 11-oxidoreductase, EC 1.13.11.31
   arachidonate + O2 -> (11R)-HPETE  (cytosol)
   Genes: ALOX12

111. MAR01079, EC 3.5.1.99
   arachidonate + glycerol + 5 H+ -> 2 H2O + noladin-ether  (cytosol)
   Genes: FAAH

112. MAR03015, EC 3.1.2.2, 3.1.2.22
   arachidonyl-CoA + H2O -> arachidonate + CoA + H+  (peroxisome)
   Genes: ACOT4 or ACOT7 or PPT2 or PPT1 or ACOT2 or EGFL8 or BAAT [LOC786798]
   Evidence: PMID 10092594, 6151837

113. arachidonate:oxygen 15-oxidoreductase, EC 1.13.11.33
   arachidonate + O2 -> 15(S)-HPETE  (peroxisome)
   Genes: ALOX15B or ALOX15

114. MAR01018, EC 1.13.11.34
   15(S)-HPETE + O2 -> 5,6-epoxytetraene + H2O2  (peroxisome)
   Genes: ALOX5
   Evidence: PMID 9870464, 11323741

115. MAR01023, EC 3.3.2.9, 3.3.2.10
   5,6-epoxytetraene + H2O <-> lipoxin B4  (peroxisome)
   Genes: EPHX2 or EPHX1
   Evidence: PMID 11323741, 9870464

116. MAR01028, EC 3.3.2.9, 3.3.2.10
   5,6-epoxytetraene + H2O <-> lipoxin A4  (peroxisome)
   Genes: EPHX2 or EPHX1
   Evidence: PMID 9870464, 11323741

117. MAR00996, EC 1.14.99.1
   arachidonate + H+ + NADPH + O2 -> 15(R)-HETE + H2O + NADP+  (peroxisome)
   Genes: PTGS1 or PTGS2

118. MAR00999, EC 1.13.11.34
   15(R)-HETE + O2 -> (5S,6S)-epoxy-(15R)-hydroxy-ETE + H2O  (peroxisome)
   Genes: ALOX5
   Evidence: PMID 11323741, 11323741, 9870464

119. MAR01003, EC 3.3.2.9, 3.3.2.10
   (5S,6S)-epoxy-(15R)-hydroxy-ETE + H2O <-> 15-epi-lipoxin A4  (peroxisome)
   Genes: EPHX2 or EPHX1
   Evidence: PMID 11323741, 9870464, 11323741

120. MAR01007, EC 3.3.2.9, 3.3.2.10
   (5S,6S)-epoxy-(15R)-hydroxy-ETE + H2O <-> 15-epi-lipoxin B4  (peroxisome)
   Genes: EPHX2 or EPHX1
   Evidence: PMID 11323741, 11323741, 9870464

121. arachidonate:oxygen 12-oxidoreductase, EC 1.13.11.31
   arachidonate + O2 -> 12(S)-HPETE  (peroxisome)
   Genes: ALOX12 or ALOX12P2 [ALOX12E]

122. 12-HPETE hydroxymutase, EC 1.11.1.9
   12(S)-HPETE <-> hepoxilin A3  (peroxisome)
   Genes: GPX7 or GPX4 or PRDX6 or GPX3 or GPX5 or GPX1 or GPX2 or GPX6
   Evidence: PMID 9837935, 3942774, 2377602, 10224163

123. MAR01054, EC 2.5.1.18
   GSH + hepoxilin A3 <-> hepoxilin A3-c  (peroxisome)
   Genes: GSTO2 or GSTM3 or GSTA4 or GSTA2 or GSTO1 or HPGDS or GSTM1 or GSTZ1 or MGST1 or GSTP1 or PTGES or MGST3 or GSTT2 or GSTK1
   Evidence: PMID 9755286

124. MAR01058, EC 3.3.2.9, 3.3.2.10
   H2O + hepoxilin A3 <-> trioxilin A3  (peroxisome)
   Genes: EPHX2 or EPHX1
   Evidence: PMID 3942774

125. Arachidonate 5-Lipoxygenase, EC 1.13.11.34
   O2 + 15(R)-HETE -> H2O + (5S,6S)-epoxy-(15R)-hydroxy-ETE  (nucleus)
   Genes: ALOX5
   Evidence: PMID 11323741, 9870464

126. Unspecific Monooxygenase, EC 1.14.14.1
   arachidonate + FADH2 + O2 -> FAD + H2O + 11,12-EET  (endoplasmic reticulum)
   Genes: CYP1B1 or CYP2F1 or CYP2E1 or CYP2A13 or CYP19A1 or CYP4B1 or CYP1A1 or CYP1A2 or CYP2S1 or CYP2B6 or CYP2D6 [CYP2D14] or CYP2C18 [CYP2C90] or CYP2J2 [LOC511936] or CYP3A4 [CYP3A74] or CYP4X1 [LOC100847677]
   Evidence: PMID 8651708

127. Leukotriene-B4 20-Monooxygenase, EC 1.14.13.30
   5(S)-HETE + H+ + NADPH + O2 -> H2O + NADP+ + 20-hydroxy-5S-HETE  (endoplasmic reticulum)
   Genes: CYP4F2 or CYP4F22 or CYP4F3 [LOC100295883]
   Evidence: PMID 1326548, 7929234

128. Arachidonate 5-Lipoxygenase, EC 1.13.11.34
   O2 + 2 5(S)-HETE -> 2 5,15-DiHETE  (nucleus)
   Genes: ALOX5
   Evidence: PMID 1326548, 7929234

129. Carbonyl Reductase (NADPH), EC 1.1.1.184
   NADP+ + 5(S)-HETE <-> H+ + NADPH + 5-oxo-ETE  (peroxisome)
   Genes: DHRS4
   Evidence: PMID 1326548, 7929234

130. Arachidonate 12-Lipoxygenase, EC 1.13.11.31
   O2 + 2 5-oxo-ETE -> 2 5-oxo-12-HETE  (peroxisome)
   Evidence: PMID 1326548, 7929234

131. Carbonyl Reductase (NADPH), EC 1.1.1.184
   leukotriene B4 + NADP+ <-> H+ + NADPH + 5-oxo-12-HETE  (peroxisome)
   Genes: DHRS4
   Evidence: PMID 1326548, 7929234

132. Arachidonate 5-Lipoxygenase, EC 1.13.11.34
   O2 + 2 12(S)-HETE -> 2 leukotriene B4  (nucleus)
   Genes: ALOX5
   Evidence: PMID 10224163, 2377602, 9837935

133. Glutathione Peroxidase, EC 1.11.1.9
   12(S)-HPETE <-> hepoxilin A3  (mitochondria)
   Genes: GPX1 or GPX4
   Evidence: PMID 10224163, 2377602, 3942774, 9837935

134. Glutathione Transferase, EC 2.5.1.18
   GSH + hepoxilin A3 <-> hepoxilin A3-c  (mitochondria)
   Genes: MGST1 or GSTZ1 or GSTK1
   Evidence: PMID 9755286

135. Glutathione Peroxidase, EC 1.11.1.9
   12(S)-HPETE <-> hepoxilin A3  (nucleus)
   Genes: GPX4
   Evidence: PMID 10224163, 2377602, 3942774, 9837935

136. Arachidonate 12-Lipoxygenase, EC 1.13.11.31
   O2 + 2 5(S)-HETE -> 2 leukotriene B4  (nucleus)
   Evidence: PMID 1326548, 7929234

137. Arachidonate 12-Lipoxygenase, EC 1.13.11.31
   O2 + 2 5(S)-HETE -> 2 leukotriene B4  (peroxisome)
   Evidence: PMID 1326548, 7929234

Genes: CYP1B1, CYP2F1, CYP2E1, CYP2A13, CYP19A1, CYP4B1, CYP1A1, CYP2U1, CYP1A2, CYP2S1, CYP2B6, CYP2D6, CYP2C18, CYP2J2, CYP3A4, CYP4X1, CYP2C23, CYP2C87, CYP2C89, CYP4A11, LOC521656, CYP4A22, EPHX2, EPHX1, ALOX5, GPX7, GPX4, PRDX6, GPX3, GPX5, GPX1, GPX2, GPX6, ALOX12, CYP4F2, CYP4F22, CYP4F3, CBR1, CBR3, DHRS4, ALOX15B, ALOX15, PTGS1, PTGS2, ALOX12P2, GSTO2, GSTM3, GSTA4, GSTA2, GSTO1, HPGDS, GSTM1, GSTZ1, MGST1, GSTP1, PTGES, MGST3, GSTT2, GSTK1, SLC27A2, ACOT8, ACAA128, ACAA1, ACAA132, ACAA1ACAA1, ACAA133, SLC27A3, AMACR, ACOT4, ACOX3, ACSF2, ACOT7, HSD17B4, ACOX1, ECHS1, SLC27A1, AASDH, ACSF3, ACOT2, ACAA2, SLC27A4, BAAT, HSD17B12, PTGR1, TECRL, FAAH, PPT2, PPT1, EGFL8